Cardiolipin Biosynthesis CL(20:5(5Z,8Z,11Z,14Z,17Z)/18:4(6Z,9Z,12Z,15Z)/22:6(4Z,7Z,10Z,13Z,16Z,19Z)/20:4(5Z,8Z,11Z,14Z)) (SMP0244629, PW246384)

Organism: Homo sapiens
Category: Metabolite Pathway / Metabolic

Description
Cardiolipin (CL) is an important component of the inner mitochondrial membrane where it constitutes about 20% of the total lipid composition. It is essential for the optimal function of numerous enzymes that are involved in mitochondrial energy metabolism (Wikipedia). Cardiolipin biosynthesis occurs mainly in the mitochondria, but there also exists an alternative synthesis route for CDP-diacylglycerol that takes place in the endoplasmic reticulum. This second route may supplement this pathway. All membrane-localized enzymes are coloured dark green in the image. First, dihydroxyacetone phosphate (or glycerone phosphate) from glycolysis is used by the cytosolic enzyme glycerol-3-phosphate dehydrogenase [NAD(+)] to synthesize sn-glycerol 3-phosphate. Second, the mitochondrial outer membrane enzyme glycerol-3-phosphate acyltransferase esterifies an acyl-group to the sn-1 position of sn-glycerol 3-phosphate to form 1-acyl-sn-glycerol 3-phosphate (lysophosphatidic acid or LPA). Third, the enzyme 1-acyl-sn-glycerol-3-phosphate acyltransferase converts LPA into phosphatidic acid (PA or 1,2-diacyl-sn-glycerol 3-phosphate) by esterifying an acyl-group to the sn-2 position of the glycerol backbone. PA is then transferred to the inner mitochondrial membrane to continue cardiolipin synthesis. Fourth, magnesium-dependent phosphatidate cytidylyltransferase catalyzes the conversion of PA into CDP-diacylglycerol. Fifth, CDP-diacylglycerol--glycerol-3-phosphate 3-phosphatidyltransferase synthesizes phosphatidylglycerophosphate (PGP). Sixth, phosphatidylglycerophosphatase and protein-tyrosine phosphatase dephosphorylates PGP to form phosphatidylglycerol (PG). Last, cardiolipin synthase catalyzes the synthesis of cardiolipin by transferring a phosphatidyl group from a second CDP-diacylglycerol to PG. It requires a divalent metal cation cofactor.

Reactions among these elements
1. Dihydroxyacetone phosphate + NADH => Glycerol 3-phosphate + NAD; catalyst: Glycerol-3-phosphate dehydrogenase [NAD(+)], cytoplasmic (GPD1)
2. Eicosapentaenoyl-CoA + Glycerol 3-phosphate => Coenzyme A + LysoPA(20:5(5Z,8Z,11Z,14Z,17Z)/0:0); catalyst: Glycerol-3-phosphate acyltransferase (GPAM)

Proteins
Glycerol-3-phosphate dehydrogenase [NAD(+)], cytoplasmic (GPD1, P21695); 1-Acyl-sn-glycerol-3-phosphate acyltransferase epsilon (AGPAT5, Q9NUQ2); Phosphatidate cytidylyltransferase 2 (CDS2, O95674); CDP-diacylglycerol--glycerol-3-phosphate 3-phosphatidyltransferase, mitochondrial (PGS1, Q32NB8); Phosphatidylglycerophosphatase and protein-tyrosine phosphatase 1 (PTPMT1, Q8WUK0); Cardiolipin synthase (CRLS1, Q9UJA2); Glycerol-3-phosphate acyltransferase

Genes in the diagram
GPAM

Metabolites
CDP-DG(22:6(4Z,7Z,10Z,13Z,16Z,19Z)/20:4(5Z,8Z,11Z,14Z)); Coenzyme A; Cytidine monophosphate; Cytidine triphosphate; Dihydroxyacetone phosphate; Eicosapentaenoyl-CoA; Glycerol 3-phosphate; Hydrogen Ion; LysoPA(20:5(5Z,8Z,11Z,14Z,17Z)/0:0); NAD; NADH; PA(20:5(5Z,8Z,11Z,14Z,17Z)/18:4(6Z,9Z,12Z,15Z)); PG(16:0/16:0); Phosphate; Pyrophosphate; Stearidonoyl-CoA; Water

References
PMID 16678169, PMID 21173190, PMID 22409430, PMID 16460752, PMID 24549054, PMID 7772607, PMID 14702039, PMID 17974005